Taurine and hypotaurine metabolism in Alkaliphilus metalliredigens QYMF
Subsystem of Alkaliphilus_0 (cgj-tang/MAMBO_MCMC_run), a genome-scale metabolic model of Alkaliphilus metalliredigens QYMF. It holds 3 reactions and 3 genes.
The model file names no subsystems; reactions are grouped by the subsystem or pathway that their identifiers have in BiGG, VMH, KEGG or MetaCyc, so a group may be only a fragment of its pathway.

reaction | equation | compartment | EC | gene rule | PMID
rxn01231_c0: 3 Sulfo L alanine carboxy lyase taurine forming | H+ + L-Cysteate ⇌ CO2 + Taurine | cytosol_0 | 4.1.1.-, 4.1.1.15, 4.1.1.29 | fig|293826.6.peg.159 | -
rxn14301_c0: L-arginine:taurine amidinotransferase | L-Arginine + Taurine ⇌ Ornithine + Taurocyamine | cytosol_0 | 2.1.4.1 | fig|293826.6.peg.334 | -
rxn00225_c0: ATP:acetate phosphotransferase | ATP + Acetate ⇌ ADP + Acetylphosphate | cytosol_0 | 2.7.2.1, 2.7.2.15 | fig|293826.6.peg.2860 | -